One subsystem of Co-Culture Model (esig626/Metabolic_Networks), a genome-scale metabolic model of an organism or community that the file does not name: 1114 reactions (part 3 of 6).
The model file names no subsystems; reactions are grouped by the subsystem or pathway that their identifiers have in BiGG, VMH, KEGG or MetaCyc, so a group may be only a fragment of its pathway.

- L-Glutamine [cytoplasm_Myeloma] + L-Serine [extracellular] <=> L-Glutamine [extracellular] + L-Serine [cytoplasm_Myeloma]. M_SERGLNexR, no gene assigned.
- L-Glutamine [cytoplasm_Myeloma] + Sodium [extracellular] + L-Serine [extracellular] <=> L-Glutamine [extracellular] + Sodium [cytoplasm_Myeloma] + L-Serine [cytoplasm_Myeloma]. M_SERGLNNaEx, no gene assigned.
- L-Glutamine [cytoplasm_Myeloma] + L-Threonine [extracellular] <=> L-Glutamine [extracellular] + L-Threonine [cytoplasm_Myeloma]. M_THRGLNexR, no gene assigned.
- L-Glutamine [cytoplasm_Myeloma] + Sodium [extracellular] + L-Threonine [extracellular] <=> L-Glutamine [extracellular] + Sodium [cytoplasm_Myeloma] + L-Threonine [cytoplasm_Myeloma]. M_THRGLNNaEx, no gene assigned.
- L-Glutamine [cytoplasm_Myeloma] + Glycine [extracellular] <=> L-Glutamine [extracellular] + Glycine [cytoplasm_Myeloma]. M_r1544, no gene assigned.
- L-Glutamine [extracellular] + L-Methionine [cytoplasm_Myeloma] <=> L-Glutamine [cytoplasm_Myeloma] + L-Methionine [extracellular]. M_r1573, no gene assigned.
- L-Glutamine [extracellular] + L-Tryptophan [cytoplasm_Myeloma] <=> L-Glutamine [cytoplasm_Myeloma] + L-Tryptophan [extracellular]. M_r1574, no gene assigned.
- L-Glutamine [extracellular] + L-Phenylalanine [cytoplasm_Myeloma] <=> L-Glutamine [cytoplasm_Myeloma] + L-Phenylalanine [extracellular]. M_r1575, no gene assigned.
- L-Glutamine [extracellular] + L-Tyrosine [cytoplasm_Myeloma] <=> L-Glutamine [cytoplasm_Myeloma] + L-Tyrosine [extracellular]. M_r1576, no gene assigned.
- L-Glutamine [extracellular] + L-Leucine [cytoplasm_Myeloma] <=> L-Glutamine [cytoplasm_Myeloma] + L-Leucine [extracellular]. M_r1578, no gene assigned.
- L-Glutamine [extracellular] + L-Proline [cytoplasm_Myeloma] <=> L-Glutamine [cytoplasm_Myeloma] + L-Proline [extracellular]. M_r1579, no gene assigned.
- L-Glutamine [extracellular] + L-Valine [cytoplasm_Myeloma] <=> L-Glutamine [cytoplasm_Myeloma] + L-Valine [extracellular]. M_r1581, no gene assigned.
- L-Glutamine [extracellular] + L-Homoserine [cytoplasm_Myeloma] <=> L-Glutamine [cytoplasm_Myeloma] + L-Homoserine [extracellular]. M_r1583, no gene assigned.
- L-Glutamine [extracellular] + L-Isoleucine [cytoplasm_Myeloma] <=> L-Glutamine [cytoplasm_Myeloma] + L-Isoleucine [extracellular]. M_r1584, no gene assigned.
- L-Glutamine [cytoplasm_Myeloma] + Glycine [extracellular] + Sodium [extracellular] <=> L-Glutamine [extracellular] + Glycine [cytoplasm_Myeloma] + Sodium [cytoplasm_Myeloma]. M_r1673, no gene assigned.
- L-Glutamine [extracellular] + Glycine [cytoplasm_Myeloma] + Sodium [extracellular] <=> L-Glutamine [cytoplasm_Myeloma] + Glycine [extracellular] + Sodium [cytoplasm_Myeloma]. M_r1702, no gene assigned.
- L-Glutamine [extracellular] + L-Methionine [cytoplasm_Myeloma] + Sodium [extracellular] <=> L-Glutamine [cytoplasm_Myeloma] + L-Methionine [extracellular] + Sodium [cytoplasm_Myeloma]. M_r1705, no gene assigned.
- L-Glutamine [extracellular] + Sodium [extracellular] + L-Tryptophan [cytoplasm_Myeloma] <=> L-Glutamine [cytoplasm_Myeloma] + Sodium [cytoplasm_Myeloma] + L-Tryptophan [extracellular]. M_r1706, no gene assigned.
- L-Glutamine [extracellular] + Sodium [extracellular] + L-Phenylalanine [cytoplasm_Myeloma] <=> L-Glutamine [cytoplasm_Myeloma] + Sodium [cytoplasm_Myeloma] + L-Phenylalanine [extracellular]. M_r1707, no gene assigned.
- L-Glutamine [extracellular] + Sodium [extracellular] + L-Tyrosine [cytoplasm_Myeloma] <=> L-Glutamine [cytoplasm_Myeloma] + Sodium [cytoplasm_Myeloma] + L-Tyrosine [extracellular]. M_r1708, no gene assigned.
- L-Glutamine [extracellular] + L-Leucine [cytoplasm_Myeloma] + Sodium [extracellular] <=> L-Glutamine [cytoplasm_Myeloma] + L-Leucine [extracellular] + Sodium [cytoplasm_Myeloma]. M_r1710, no gene assigned.
- L-Glutamine [extracellular] + Sodium [extracellular] + L-Proline [cytoplasm_Myeloma] <=> L-Glutamine [cytoplasm_Myeloma] + Sodium [cytoplasm_Myeloma] + L-Proline [extracellular]. M_r1711, no gene assigned.
- L-Glutamine [extracellular] + Sodium [extracellular] + L-Valine [cytoplasm_Myeloma] <=> L-Glutamine [cytoplasm_Myeloma] + Sodium [cytoplasm_Myeloma] + L-Valine [extracellular]. M_r1713, no gene assigned.
- L-Glutamine [extracellular] + L-Homoserine [cytoplasm_Myeloma] + Sodium [extracellular] <=> L-Glutamine [cytoplasm_Myeloma] + L-Homoserine [extracellular] + Sodium [cytoplasm_Myeloma]. M_r1715, no gene assigned.
- L-Glutamine [extracellular] + L-Isoleucine [cytoplasm_Myeloma] + Sodium [extracellular] <=> L-Glutamine [cytoplasm_Myeloma] + L-Isoleucine [extracellular] + Sodium [cytoplasm_Myeloma]. M_r1716, no gene assigned.
- L-Glutamine [cytoplasm_Myeloma] + L-Methionine [extracellular] + Sodium [extracellular] <=> L-Glutamine [extracellular] + L-Methionine [cytoplasm_Myeloma] + Sodium [cytoplasm_Myeloma]. M_r1734, no gene assigned.
- L-Glutamine [cytoplasm_Myeloma] + Sodium [extracellular] + L-Tryptophan [extracellular] <=> L-Glutamine [extracellular] + Sodium [cytoplasm_Myeloma] + L-Tryptophan [cytoplasm_Myeloma]. M_r1749, no gene assigned.
- L-Glutamine [cytoplasm_Myeloma] + Sodium [extracellular] + L-Phenylalanine [extracellular] <=> L-Glutamine [extracellular] + Sodium [cytoplasm_Myeloma] + L-Phenylalanine [cytoplasm_Myeloma]. M_r1764, no gene assigned.
- L-Glutamine [cytoplasm_Myeloma] + Sodium [extracellular] + L-Tyrosine [extracellular] <=> L-Glutamine [extracellular] + Sodium [cytoplasm_Myeloma] + L-Tyrosine [cytoplasm_Myeloma]. M_r1779, no gene assigned.
- L-Glutamine [cytoplasm_Myeloma] + L-Leucine [extracellular] + Sodium [extracellular] <=> L-Glutamine [extracellular] + L-Leucine [cytoplasm_Myeloma] + Sodium [cytoplasm_Myeloma]. M_r1809, no gene assigned.
- L-Glutamine [cytoplasm_Myeloma] + Sodium [extracellular] + L-Proline [extracellular] <=> L-Glutamine [extracellular] + Sodium [cytoplasm_Myeloma] + L-Proline [cytoplasm_Myeloma]. M_r1824, no gene assigned.
- L-Glutamine [cytoplasm_Myeloma] + Sodium [extracellular] + L-Valine [extracellular] <=> L-Glutamine [extracellular] + Sodium [cytoplasm_Myeloma] + L-Valine [cytoplasm_Myeloma]. M_r1854, no gene assigned.
- L-Glutamine [cytoplasm_Myeloma] + L-Homoserine [extracellular] + Sodium [extracellular] <=> L-Glutamine [extracellular] + L-Homoserine [cytoplasm_Myeloma] + Sodium [cytoplasm_Myeloma]. M_r1884, no gene assigned.
- L-Glutamine [cytoplasm_Myeloma] + L-Isoleucine [extracellular] + Sodium [extracellular] <=> L-Glutamine [extracellular] + L-Isoleucine [cytoplasm_Myeloma] + Sodium [cytoplasm_Myeloma]. M_r1899, no gene assigned.
- L-Glutamine [extracellular] + L-Lysine [cytoplasm_Myeloma] + Sodium [extracellular] <=> L-Glutamine [cytoplasm_Myeloma] + L-Lysine [extracellular] + Sodium [cytoplasm_Myeloma]. M_r1922, no gene assigned.
- L-Glutamine [extracellular] + Sodium [extracellular] + Ornithine [cytoplasm_Myeloma] <=> L-Glutamine [cytoplasm_Myeloma] + Sodium [cytoplasm_Myeloma] + Ornithine [extracellular]. M_r1924, no gene assigned.
- L-Glutamine [cytoplasm_Myeloma] + L-Lysine [extracellular] <=> L-Glutamine [extracellular] + L-Lysine [cytoplasm_Myeloma]. M_r1994, no gene assigned.
- L-Glutamine [cytoplasm_Myeloma] + Ornithine [extracellular] <=> L-Glutamine [extracellular] + Ornithine [cytoplasm_Myeloma]. M_r2026, no gene assigned.
- L-Glutamine [cytoplasm_Myeloma] + L-Histidine [extracellular] <=> L-Glutamine [extracellular] + L-Histidine [cytoplasm_Myeloma]. M_r2042, no gene assigned.
- L-Glutamine [extracellular] <=> L-Glutamine [cytoplasm_Myeloma]. M_r2525, no gene assigned.
- Chloride [extracellular] + L-Glutamine [extracellular] + Sodium [extracellular] <=> Chloride [cytoplasm_Myeloma] + L-Glutamine [cytoplasm_Myeloma] + Sodium [cytoplasm_Myeloma]. M_GLNB0AT3tc, no gene assigned.
- Chloride [extracellular] + Glycine betaine [extracellular] + Sodium [extracellular] <=> Chloride [cytoplasm_Myeloma] + Glycine betaine [cytoplasm_Myeloma] + Sodium [cytoplasm_Myeloma]. M_BETBGTtc, no gene assigned.
- Chloride [cytoplasm_Myeloma] <=> Chloride [extracellular]. M_CLCFTRte, no gene assigned.
- Chloride [extracellular] + L-Cysteine [extracellular] + Sodium [extracellular] <=> Chloride [cytoplasm_Myeloma] + L-Cysteine [cytoplasm_Myeloma] + Sodium [cytoplasm_Myeloma]. M_CYSB0AT3tc, no gene assigned.
- 4-Aminobutanoate [extracellular] + Chloride [extracellular] + Sodium [extracellular] <=> 4-Aminobutanoate [cytoplasm_Myeloma] + Chloride [cytoplasm_Myeloma] + Sodium [cytoplasm_Myeloma]. M_GABABGTtc, no gene assigned.
- 4-Aminobutanoate [cytoplasm_Myeloma] <=> 4-Aminobutanoate [mitochondrion_Myeloma]. M_4ABUTtm, no gene assigned.
- 4-Aminobutanoate [extracellular] + 2 Sodium [extracellular] <=> 4-Aminobutanoate [cytoplasm_Myeloma] + 2 Sodium [cytoplasm_Myeloma]. M_ABUTt4_2_r, no gene assigned.
- 4-Aminobutanoate [cytoplasm_Myeloma] + ATP C10H12N5O13P3 [cytoplasm_Myeloma] + H2O [cytoplasm_Myeloma] <=> 4-Aminobutanoate [extracellular] + ADP C10H12N5O10P2 [cytoplasm_Myeloma] + H+ [cytoplasm_Myeloma] + Phosphate [cytoplasm_Myeloma]. M_GABAVESSEC, no gene assigned.
- 4-Aminobutanoate [extracellular] + H+ [extracellular] <=> 4-Aminobutanoate [cytoplasm_Myeloma] + H+ [cytoplasm_Myeloma]. M_ABUTt2r, no gene assigned.
- 4-Aminobutanoate [extracellular] + 2 Chloride [extracellular] + 3 Sodium [extracellular] <=> 4-Aminobutanoate [cytoplasm_Myeloma] + 2 Chloride [cytoplasm_Myeloma] + 3 Sodium [cytoplasm_Myeloma]. M_HMR_9604, no gene assigned.
- 4-Aminobutanoate [extracellular] + Chloride [extracellular] + 2 Sodium [extracellular] <=> 4-Aminobutanoate [cytoplasm_Myeloma] + Chloride [cytoplasm_Myeloma] + 2 Sodium [cytoplasm_Myeloma]. M_HMR_9613, no gene assigned.
- Chloride [extracellular] + L-Glutamate [extracellular] + Sodium [extracellular] <=> Chloride [cytoplasm_Myeloma] + L-Glutamate [cytoplasm_Myeloma] + Sodium [cytoplasm_Myeloma]. M_GLUB0AT3tc, no gene assigned.
- Chloride [extracellular] + Glycine [extracellular] + Sodium [extracellular] <=> Chloride [cytoplasm_Myeloma] + Glycine [cytoplasm_Myeloma] + Sodium [cytoplasm_Myeloma]. M_GLYB0AT3tc, no gene assigned.
- Chloride [extracellular] + L-Isoleucine [extracellular] + Sodium [extracellular] <=> Chloride [cytoplasm_Myeloma] + L-Isoleucine [cytoplasm_Myeloma] + Sodium [cytoplasm_Myeloma]. M_ILEB0AT3tc, no gene assigned.
- Chloride [extracellular] + L-Leucine [extracellular] + Sodium [extracellular] <=> Chloride [cytoplasm_Myeloma] + L-Leucine [cytoplasm_Myeloma] + Sodium [cytoplasm_Myeloma]. M_LEUB0AT3tc, no gene assigned.
- Chloride [extracellular] + L-Methionine [extracellular] + Sodium [extracellular] <=> Chloride [cytoplasm_Myeloma] + L-Methionine [cytoplasm_Myeloma] + Sodium [cytoplasm_Myeloma]. M_METB0AT3tc, no gene assigned.
- Chloride [extracellular] + Sodium [extracellular] + L-Phenylalanine [extracellular] <=> Chloride [cytoplasm_Myeloma] + Sodium [cytoplasm_Myeloma] + L-Phenylalanine [cytoplasm_Myeloma]. M_PHEB0AT3tc, no gene assigned.
- Chloride [extracellular] + Sodium [extracellular] + L-Serine [extracellular] <=> Chloride [cytoplasm_Myeloma] + Sodium [cytoplasm_Myeloma] + L-Serine [cytoplasm_Myeloma]. M_SERB0AT3tc, no gene assigned.
- Chloride [extracellular] + Sodium [extracellular] + L-Tryptophan [extracellular] <=> Chloride [cytoplasm_Myeloma] + Sodium [cytoplasm_Myeloma] + L-Tryptophan [cytoplasm_Myeloma]. M_TRPB0AT3tc, no gene assigned.
- Chloride [extracellular] + Sodium [extracellular] + L-Tyrosine [extracellular] <=> Chloride [cytoplasm_Myeloma] + Sodium [cytoplasm_Myeloma] + L-Tyrosine [cytoplasm_Myeloma]. M_TYRB0AT3tc, no gene assigned.
- Chloride [extracellular] + Sodium [extracellular] + L-Valine [extracellular] <=> Chloride [cytoplasm_Myeloma] + Sodium [cytoplasm_Myeloma] + L-Valine [cytoplasm_Myeloma]. M_VALB0AT3tc, no gene assigned.
- L-Cysteate [extracellular] + Chloride [extracellular] + 2 Sodium [extracellular] <=> L-Cysteate [cytoplasm_Myeloma] + Chloride [cytoplasm_Myeloma] + 2 Sodium [cytoplasm_Myeloma]. M_LCYSTt, no gene assigned.
- 2-methylbutyrylglycine [cytoplasm_Myeloma] + Chloride [cytoplasm_Myeloma] + 3 Sodium [cytoplasm_Myeloma] <=> 2-methylbutyrylglycine [extracellular] + Chloride [extracellular] + 3 Sodium [extracellular]. M_CE4970te, no gene assigned.
- 3-methylcrotonoylglycine [cytoplasm_Myeloma] + Chloride [cytoplasm_Myeloma] + 3 Sodium [cytoplasm_Myeloma] <=> 3-methylcrotonoylglycine [extracellular] + Chloride [extracellular] + 3 Sodium [extracellular]. M_CE2026te, no gene assigned.
- Isovalerylglycine [cytoplasm_Myeloma] + Chloride [cytoplasm_Myeloma] + 3 Sodium [cytoplasm_Myeloma] <=> Isovalerylglycine [extracellular] + Chloride [extracellular] + 3 Sodium [extracellular]. M_CE4968te, no gene assigned.
- Chloride [extracellular] + 2 Bicarbonate [cytoplasm_Myeloma] <=> Chloride [cytoplasm_Myeloma] + 2 Bicarbonate [extracellular]. M_HMR_6534, no gene assigned.
- 2 Chloride [extracellular] + Formate [cytoplasm_Myeloma] <=> 2 Chloride [cytoplasm_Myeloma] + Formate [extracellular]. M_HMR_8670, no gene assigned.
- Chloride [extracellular] + L-Histidine [extracellular] + 2 Sodium [extracellular] <=> Chloride [cytoplasm_Myeloma] + L-Histidine [cytoplasm_Myeloma] + 2 Sodium [cytoplasm_Myeloma]. M_HMR_9593, no gene assigned.
- 2 Chloride [extracellular] + Glycine betaine [extracellular] + 3 Sodium [extracellular] <=> 2 Chloride [cytoplasm_Myeloma] + Glycine betaine [cytoplasm_Myeloma] + 3 Sodium [cytoplasm_Myeloma]. M_HMR_9603, no gene assigned.
- Chloride [extracellular] + Sodium [extracellular] + L-Proline [extracellular] <=> Chloride [cytoplasm_Myeloma] + Sodium [cytoplasm_Myeloma] + L-Proline [cytoplasm_Myeloma]. M_HMR_9617, no gene assigned.
- Choline C5H14NO [extracellular] + Chloride [extracellular] + Sodium [extracellular] <=> Choline C5H14NO [cytoplasm_Myeloma] + Chloride [cytoplasm_Myeloma] + Sodium [cytoplasm_Myeloma]. M_HMR_9620, no gene assigned.
- Choline C5H14NO [cytoplasm_Myeloma] <=> Choline C5H14NO [mitochondrion_Myeloma]. M_CHLtm, no gene assigned.
- Choline C5H14NO [extracellular] + Sodium [extracellular] <=> Choline C5H14NO [cytoplasm_Myeloma] + Sodium [cytoplasm_Myeloma]. M_CHOLt4, no gene assigned.
- Choline C5H14NO [extracellular] <=> Choline C5H14NO [cytoplasm_Myeloma]. M_CHOLtu, no gene assigned.
- Sodium [extracellular] + L-Proline [extracellular] <=> Sodium [cytoplasm_Myeloma] + L-Proline [cytoplasm_Myeloma]. M_PROt4, no gene assigned.
- L-Proline [cytoplasm_Myeloma] <=> L-Proline [mitochondrion_Myeloma]. M_PROtm, no gene assigned.
- L-Glutamate [mitochondrion_Myeloma] + L-Proline [cytoplasm_Myeloma] <=> L-Glutamate [cytoplasm_Myeloma] + L-Proline [mitochondrion_Myeloma]. M_r0911, no gene assigned.
- L-Aspartate [mitochondrion_Myeloma] + L-Glutamate [cytoplasm_Myeloma] + H+ [cytoplasm_Myeloma] <=> L-Aspartate [cytoplasm_Myeloma] + L-Glutamate [mitochondrion_Myeloma] + H+ [mitochondrion_Myeloma]. M_ASPGLUm, no gene assigned.
- 3-Sulfino-L-alanine [mitochondrion_Myeloma] + L-Aspartate [cytoplasm_Myeloma] <=> 3-Sulfino-L-alanine [cytoplasm_Myeloma] + L-Aspartate [mitochondrion_Myeloma]. M_3SALAASPm, no gene assigned.
- 3-Sulfino-L-alanine [mitochondrion_Myeloma] + L-Glutamate [cytoplasm_Myeloma] + H+ [cytoplasm_Myeloma] <=> 3-Sulfino-L-alanine [cytoplasm_Myeloma] + L-Glutamate [mitochondrion_Myeloma] + H+ [mitochondrion_Myeloma]. M_HMR_3864, no gene assigned.
- L-Glutamate [cytoplasm_Myeloma] + H+ [cytoplasm_Myeloma] <=> L-Glutamate [mitochondrion_Myeloma] + H+ [mitochondrion_Myeloma]. M_GLUt2m, no gene assigned.
- L-Aspartate [extracellular] + Sodium [extracellular] <=> L-Aspartate [cytoplasm_Myeloma] + Sodium [cytoplasm_Myeloma]. M_r1143, no gene assigned.
- L-Aspartate [extracellular] + Sodium [extracellular] + L-Proline [cytoplasm_Myeloma] <=> L-Aspartate [cytoplasm_Myeloma] + Sodium [cytoplasm_Myeloma] + L-Proline [extracellular]. M_ASPPROASCT1, no gene assigned.
- L-Aspartate [cytoplasm_Myeloma] <=> L-Aspartate [extracellular]. M_ASPte, no gene assigned.
- Glycine [extracellular] + L-Proline [cytoplasm_Myeloma] <=> Glycine [cytoplasm_Myeloma] + L-Proline [extracellular]. M_r1552, no gene assigned.
- Glycine [extracellular] + Sodium [extracellular] <=> Glycine [cytoplasm_Myeloma] + Sodium [cytoplasm_Myeloma]. M_GLYt4, no gene assigned.
- Glycine [cytoplasm_Myeloma] <=> Glycine [mitochondrion_Myeloma]. M_GLYtm, no gene assigned.
- Glycine [cytoplasm_Myeloma] <=> Glycine [peroxisome_Myeloma]. M_GLYtp, no gene assigned.
- ATP C10H12N5O13P3 [cytoplasm_Myeloma] + Glycine [cytoplasm_Myeloma] + H2O [cytoplasm_Myeloma] <=> ADP C10H12N5O10P2 [cytoplasm_Myeloma] + Glycine [extracellular] + H+ [cytoplasm_Myeloma] + Phosphate [cytoplasm_Myeloma]. M_GLYVESSEC, no gene assigned.
- Glycine [cytoplasm_Myeloma] + D-Serine [extracellular] <=> Glycine [extracellular] + D-Serine [cytoplasm_Myeloma]. M_SERDGLYexR, no gene assigned.
- Glycine [cytoplasm_Myeloma] + L-Serine [extracellular] <=> Glycine [extracellular] + L-Serine [cytoplasm_Myeloma]. M_SERGLYexR, no gene assigned.
- Glycine [cytoplasm_Myeloma] + L-Threonine [extracellular] <=> Glycine [extracellular] + L-Threonine [cytoplasm_Myeloma]. M_THRGLYexR, no gene assigned.
- Glycine [extracellular] + L-Methionine [cytoplasm_Myeloma] <=> Glycine [cytoplasm_Myeloma] + L-Methionine [extracellular]. M_r1546, no gene assigned.
- Glycine [extracellular] + L-Tryptophan [cytoplasm_Myeloma] <=> Glycine [cytoplasm_Myeloma] + L-Tryptophan [extracellular]. M_r1547, no gene assigned.
- Glycine [extracellular] + L-Phenylalanine [cytoplasm_Myeloma] <=> Glycine [cytoplasm_Myeloma] + L-Phenylalanine [extracellular]. M_r1548, no gene assigned.
- Glycine [extracellular] + L-Tyrosine [cytoplasm_Myeloma] <=> Glycine [cytoplasm_Myeloma] + L-Tyrosine [extracellular]. M_r1549, no gene assigned.
- Glycine [extracellular] + L-Valine [cytoplasm_Myeloma] <=> Glycine [cytoplasm_Myeloma] + L-Valine [extracellular]. M_r1554, no gene assigned.
- Glycine [extracellular] + L-Homoserine [cytoplasm_Myeloma] <=> Glycine [cytoplasm_Myeloma] + L-Homoserine [extracellular]. M_r1556, no gene assigned.
- Glycine [extracellular] + L-Isoleucine [cytoplasm_Myeloma] <=> Glycine [cytoplasm_Myeloma] + L-Isoleucine [extracellular]. M_r1557, no gene assigned.
- Glycine [extracellular] + Sodium [extracellular] + L-Serine [cytoplasm_Myeloma] <=> Glycine [cytoplasm_Myeloma] + Sodium [cytoplasm_Myeloma] + L-Serine [extracellular]. M_r1674, no gene assigned.
- Glycine [extracellular] + L-Methionine [cytoplasm_Myeloma] + Sodium [extracellular] <=> Glycine [cytoplasm_Myeloma] + L-Methionine [extracellular] + Sodium [cytoplasm_Myeloma]. M_r1675, no gene assigned.
- Glycine [extracellular] + Sodium [extracellular] + L-Tryptophan [cytoplasm_Myeloma] <=> Glycine [cytoplasm_Myeloma] + Sodium [cytoplasm_Myeloma] + L-Tryptophan [extracellular]. M_r1676, no gene assigned.
- Glycine [extracellular] + Sodium [extracellular] + L-Phenylalanine [cytoplasm_Myeloma] <=> Glycine [cytoplasm_Myeloma] + Sodium [cytoplasm_Myeloma] + L-Phenylalanine [extracellular]. M_r1677, no gene assigned.
- Glycine [extracellular] + Sodium [extracellular] + L-Tyrosine [cytoplasm_Myeloma] <=> Glycine [cytoplasm_Myeloma] + Sodium [cytoplasm_Myeloma] + L-Tyrosine [extracellular]. M_r1678, no gene assigned.
- Glycine [extracellular] + L-Leucine [cytoplasm_Myeloma] + Sodium [extracellular] <=> Glycine [cytoplasm_Myeloma] + L-Leucine [extracellular] + Sodium [cytoplasm_Myeloma]. M_r1680, no gene assigned.
- Glycine [extracellular] + Sodium [extracellular] + L-Proline [cytoplasm_Myeloma] <=> Glycine [cytoplasm_Myeloma] + Sodium [cytoplasm_Myeloma] + L-Proline [extracellular]. M_r1681, no gene assigned.
- Glycine [extracellular] + Sodium [extracellular] + L-Valine [cytoplasm_Myeloma] <=> Glycine [cytoplasm_Myeloma] + Sodium [cytoplasm_Myeloma] + L-Valine [extracellular]. M_r1683, no gene assigned.
- Glycine [extracellular] + Sodium [extracellular] + L-Threonine [cytoplasm_Myeloma] <=> Glycine [cytoplasm_Myeloma] + Sodium [cytoplasm_Myeloma] + L-Threonine [extracellular]. M_r1684, no gene assigned.
- Glycine [extracellular] + L-Homoserine [cytoplasm_Myeloma] + Sodium [extracellular] <=> Glycine [cytoplasm_Myeloma] + L-Homoserine [extracellular] + Sodium [cytoplasm_Myeloma]. M_r1685, no gene assigned.
- Glycine [extracellular] + L-Isoleucine [cytoplasm_Myeloma] + Sodium [extracellular] <=> Glycine [cytoplasm_Myeloma] + L-Isoleucine [extracellular] + Sodium [cytoplasm_Myeloma]. M_r1686, no gene assigned.
- Glycine [cytoplasm_Myeloma] + Sodium [extracellular] + L-Serine [extracellular] <=> Glycine [extracellular] + Sodium [cytoplasm_Myeloma] + L-Serine [cytoplasm_Myeloma]. M_r1717, no gene assigned.
- Glycine [cytoplasm_Myeloma] + L-Methionine [extracellular] + Sodium [extracellular] <=> Glycine [extracellular] + L-Methionine [cytoplasm_Myeloma] + Sodium [cytoplasm_Myeloma]. M_r1732, no gene assigned.
- Glycine [cytoplasm_Myeloma] + Sodium [extracellular] + L-Tryptophan [extracellular] <=> Glycine [extracellular] + Sodium [cytoplasm_Myeloma] + L-Tryptophan [cytoplasm_Myeloma]. M_r1747, no gene assigned.
- Glycine [cytoplasm_Myeloma] + Sodium [extracellular] + L-Phenylalanine [extracellular] <=> Glycine [extracellular] + Sodium [cytoplasm_Myeloma] + L-Phenylalanine [cytoplasm_Myeloma]. M_r1762, no gene assigned.
- Glycine [cytoplasm_Myeloma] + Sodium [extracellular] + L-Tyrosine [extracellular] <=> Glycine [extracellular] + Sodium [cytoplasm_Myeloma] + L-Tyrosine [cytoplasm_Myeloma]. M_r1777, no gene assigned.
- Glycine [cytoplasm_Myeloma] + L-Leucine [extracellular] + Sodium [extracellular] <=> Glycine [extracellular] + L-Leucine [cytoplasm_Myeloma] + Sodium [cytoplasm_Myeloma]. M_r1807, no gene assigned.
- Glycine [cytoplasm_Myeloma] + Sodium [extracellular] + L-Proline [extracellular] <=> Glycine [extracellular] + Sodium [cytoplasm_Myeloma] + L-Proline [cytoplasm_Myeloma]. M_r1822, no gene assigned.
- Glycine [cytoplasm_Myeloma] + Sodium [extracellular] + L-Valine [extracellular] <=> Glycine [extracellular] + Sodium [cytoplasm_Myeloma] + L-Valine [cytoplasm_Myeloma]. M_r1852, no gene assigned.
- Glycine [cytoplasm_Myeloma] + Sodium [extracellular] + L-Threonine [extracellular] <=> Glycine [extracellular] + Sodium [cytoplasm_Myeloma] + L-Threonine [cytoplasm_Myeloma]. M_r1867, no gene assigned.
- Glycine [cytoplasm_Myeloma] + L-Homoserine [extracellular] + Sodium [extracellular] <=> Glycine [extracellular] + L-Homoserine [cytoplasm_Myeloma] + Sodium [cytoplasm_Myeloma]. M_r1882, no gene assigned.
- Glycine [cytoplasm_Myeloma] + L-Isoleucine [extracellular] + Sodium [extracellular] <=> Glycine [extracellular] + L-Isoleucine [cytoplasm_Myeloma] + Sodium [cytoplasm_Myeloma]. M_r1897, no gene assigned.
- Glycine [extracellular] + L-Lysine [cytoplasm_Myeloma] + Sodium [extracellular] <=> Glycine [cytoplasm_Myeloma] + L-Lysine [extracellular] + Sodium [cytoplasm_Myeloma]. M_r1912, no gene assigned.
- Glycine [extracellular] + Sodium [extracellular] + Ornithine [cytoplasm_Myeloma] <=> Glycine [cytoplasm_Myeloma] + Sodium [cytoplasm_Myeloma] + Ornithine [extracellular]. M_r1914, no gene assigned.
- Glycine [cytoplasm_Myeloma] + L-Lysine [extracellular] <=> Glycine [extracellular] + L-Lysine [cytoplasm_Myeloma]. M_r1992, no gene assigned.
- Glycine [cytoplasm_Myeloma] + Ornithine [extracellular] <=> Glycine [extracellular] + Ornithine [cytoplasm_Myeloma]. M_r2024, no gene assigned.
- Glycine [cytoplasm_Myeloma] + L-Histidine [extracellular] <=> Glycine [extracellular] + L-Histidine [cytoplasm_Myeloma]. M_r2040, no gene assigned.
- Glycine [extracellular] + H+ [cytoplasm_Myeloma] + Sodium [extracellular] <=> Glycine [cytoplasm_Myeloma] + H+ [extracellular] + Sodium [cytoplasm_Myeloma]. M_GLYSNAT5tc, no gene assigned.
- Glycine [extracellular] + H+ [extracellular] <=> Glycine [cytoplasm_Myeloma] + H+ [cytoplasm_Myeloma]. M_GLYt2r, no gene assigned.
- L-Histidine [cytoplasm_Myeloma] + Sodium [extracellular] + L-Serine [extracellular] <=> L-Histidine [extracellular] + Sodium [cytoplasm_Myeloma] + L-Serine [cytoplasm_Myeloma]. M_r1930, no gene assigned.
- L-Histidine [cytoplasm_Myeloma] + L-Methionine [extracellular] + Sodium [extracellular] <=> L-Histidine [extracellular] + L-Methionine [cytoplasm_Myeloma] + Sodium [cytoplasm_Myeloma]. M_r1935, no gene assigned.
- L-Histidine [cytoplasm_Myeloma] + Sodium [extracellular] + L-Tryptophan [extracellular] <=> L-Histidine [extracellular] + Sodium [cytoplasm_Myeloma] + L-Tryptophan [cytoplasm_Myeloma]. M_r1940, no gene assigned.
- L-Histidine [cytoplasm_Myeloma] + Sodium [extracellular] + L-Phenylalanine [extracellular] <=> L-Histidine [extracellular] + Sodium [cytoplasm_Myeloma] + L-Phenylalanine [cytoplasm_Myeloma]. M_r1945, no gene assigned.
- L-Histidine [cytoplasm_Myeloma] + Sodium [extracellular] + L-Tyrosine [extracellular] <=> L-Histidine [extracellular] + Sodium [cytoplasm_Myeloma] + L-Tyrosine [cytoplasm_Myeloma]. M_r1950, no gene assigned.
- L-Histidine [cytoplasm_Myeloma] + L-Leucine [extracellular] + Sodium [extracellular] <=> L-Histidine [extracellular] + L-Leucine [cytoplasm_Myeloma] + Sodium [cytoplasm_Myeloma]. M_r1960, no gene assigned.
- L-Histidine [cytoplasm_Myeloma] + Sodium [extracellular] + L-Proline [extracellular] <=> L-Histidine [extracellular] + Sodium [cytoplasm_Myeloma] + L-Proline [cytoplasm_Myeloma]. M_r1965, no gene assigned.
- L-Histidine [cytoplasm_Myeloma] + Sodium [extracellular] + L-Valine [extracellular] <=> L-Histidine [extracellular] + Sodium [cytoplasm_Myeloma] + L-Valine [cytoplasm_Myeloma]. M_r1975, no gene assigned.
- L-Histidine [cytoplasm_Myeloma] + Sodium [extracellular] + L-Threonine [extracellular] <=> L-Histidine [extracellular] + Sodium [cytoplasm_Myeloma] + L-Threonine [cytoplasm_Myeloma]. M_r1980, no gene assigned.
- L-Histidine [cytoplasm_Myeloma] + L-Homoserine [extracellular] + Sodium [extracellular] <=> L-Histidine [extracellular] + L-Homoserine [cytoplasm_Myeloma] + Sodium [cytoplasm_Myeloma]. M_r1985, no gene assigned.
- L-Histidine [cytoplasm_Myeloma] + L-Isoleucine [extracellular] + Sodium [extracellular] <=> L-Histidine [extracellular] + L-Isoleucine [cytoplasm_Myeloma] + Sodium [cytoplasm_Myeloma]. M_r1990, no gene assigned.
- L-Histidine [extracellular] + L-Serine [cytoplasm_Myeloma] <=> L-Histidine [cytoplasm_Myeloma] + L-Serine [extracellular]. M_r2043, no gene assigned.
- L-Histidine [extracellular] + L-Methionine [cytoplasm_Myeloma] <=> L-Histidine [cytoplasm_Myeloma] + L-Methionine [extracellular]. M_r2044, no gene assigned.
- L-Histidine [extracellular] + L-Tryptophan [cytoplasm_Myeloma] <=> L-Histidine [cytoplasm_Myeloma] + L-Tryptophan [extracellular]. M_r2045, no gene assigned.
- L-Histidine [extracellular] + L-Phenylalanine [cytoplasm_Myeloma] <=> L-Histidine [cytoplasm_Myeloma] + L-Phenylalanine [extracellular]. M_r2046, no gene assigned.
- L-Histidine [extracellular] + L-Tyrosine [cytoplasm_Myeloma] <=> L-Histidine [cytoplasm_Myeloma] + L-Tyrosine [extracellular]. M_r2047, no gene assigned.
- L-Histidine [extracellular] + L-Leucine [cytoplasm_Myeloma] <=> L-Histidine [cytoplasm_Myeloma] + L-Leucine [extracellular]. M_r2049, no gene assigned.
- L-Histidine [extracellular] + L-Proline [cytoplasm_Myeloma] <=> L-Histidine [cytoplasm_Myeloma] + L-Proline [extracellular]. M_r2050, no gene assigned.
- L-Histidine [extracellular] + L-Valine [cytoplasm_Myeloma] <=> L-Histidine [cytoplasm_Myeloma] + L-Valine [extracellular]. M_r2052, no gene assigned.
- L-Histidine [extracellular] + L-Threonine [cytoplasm_Myeloma] <=> L-Histidine [cytoplasm_Myeloma] + L-Threonine [extracellular]. M_r2053, no gene assigned.
- L-Histidine [extracellular] + L-Homoserine [cytoplasm_Myeloma] <=> L-Histidine [cytoplasm_Myeloma] + L-Homoserine [extracellular]. M_r2054, no gene assigned.
- L-Histidine [extracellular] + L-Isoleucine [cytoplasm_Myeloma] <=> L-Histidine [cytoplasm_Myeloma] + L-Isoleucine [extracellular]. M_r2055, no gene assigned.
- H+ [cytoplasm_Myeloma] + L-Histidine [mitochondrion_Myeloma] <=> H+ [mitochondrion_Myeloma] + L-Histidine [cytoplasm_Myeloma]. M_r2416, no gene assigned.
- H+ [cytoplasm_Myeloma] + L-Histidine [extracellular] + Sodium [extracellular] <=> H+ [extracellular] + L-Histidine [cytoplasm_Myeloma] + Sodium [cytoplasm_Myeloma]. M_HISSNAT5tc, no gene assigned.
- L-Isoleucine [extracellular] + Sodium [extracellular] <=> L-Isoleucine [cytoplasm_Myeloma] + Sodium [cytoplasm_Myeloma]. M_ILEt4, no gene assigned.
- L-Isoleucine [cytoplasm_Myeloma] <=> L-Isoleucine [mitochondrion_Myeloma]. M_ILEt5m, no gene assigned.
- L-Isoleucine [extracellular] <=> L-Isoleucine [cytoplasm_Myeloma]. M_ILEtec, no gene assigned.
- L-Isoleucine [cytoplasm_Myeloma] + L-Serine [extracellular] <=> L-Isoleucine [extracellular] + L-Serine [cytoplasm_Myeloma]. M_r1596, no gene assigned.
- L-Isoleucine [cytoplasm_Myeloma] + L-Methionine [extracellular] <=> L-Isoleucine [extracellular] + L-Methionine [cytoplasm_Myeloma]. M_r1607, no gene assigned.
- L-Isoleucine [cytoplasm_Myeloma] + L-Tryptophan [extracellular] <=> L-Isoleucine [extracellular] + L-Tryptophan [cytoplasm_Myeloma]. M_r1617, no gene assigned.
- L-Isoleucine [cytoplasm_Myeloma] + L-Phenylalanine [extracellular] <=> L-Isoleucine [extracellular] + L-Phenylalanine [cytoplasm_Myeloma]. M_r1626, no gene assigned.
- L-Isoleucine [cytoplasm_Myeloma] + L-Tyrosine [extracellular] <=> L-Isoleucine [extracellular] + L-Tyrosine [cytoplasm_Myeloma]. M_r1634, no gene assigned.
- L-Isoleucine [cytoplasm_Myeloma] + L-Leucine [extracellular] <=> L-Isoleucine [extracellular] + L-Leucine [cytoplasm_Myeloma]. M_r1647, no gene assigned.
- L-Isoleucine [cytoplasm_Myeloma] + L-Proline [extracellular] <=> L-Isoleucine [extracellular] + L-Proline [cytoplasm_Myeloma]. M_r1652, no gene assigned.
- L-Isoleucine [cytoplasm_Myeloma] + L-Valine [extracellular] <=> L-Isoleucine [extracellular] + L-Valine [cytoplasm_Myeloma]. M_r1659, no gene assigned.
- L-Isoleucine [cytoplasm_Myeloma] + L-Threonine [extracellular] <=> L-Isoleucine [extracellular] + L-Threonine [cytoplasm_Myeloma]. M_r1661, no gene assigned.
- L-Homoserine [extracellular] + L-Isoleucine [cytoplasm_Myeloma] <=> L-Homoserine [cytoplasm_Myeloma] + L-Isoleucine [extracellular]. M_r1662, no gene assigned.
- L-Homoserine [extracellular] + Sodium [extracellular] <=> L-Homoserine [cytoplasm_Myeloma] + Sodium [cytoplasm_Myeloma]. M_HOMt4, no gene assigned.
- L-Homoserine [cytoplasm_Myeloma] + L-Serine [extracellular] <=> L-Homoserine [extracellular] + L-Serine [cytoplasm_Myeloma]. M_r1595, no gene assigned.
- L-Homoserine [cytoplasm_Myeloma] + L-Methionine [extracellular] <=> L-Homoserine [extracellular] + L-Methionine [cytoplasm_Myeloma]. M_r1606, no gene assigned.
- L-Homoserine [cytoplasm_Myeloma] + L-Tryptophan [extracellular] <=> L-Homoserine [extracellular] + L-Tryptophan [cytoplasm_Myeloma]. M_r1616, no gene assigned.
- L-Homoserine [cytoplasm_Myeloma] + L-Phenylalanine [extracellular] <=> L-Homoserine [extracellular] + L-Phenylalanine [cytoplasm_Myeloma]. M_r1625, no gene assigned.
- L-Homoserine [cytoplasm_Myeloma] + L-Tyrosine [extracellular] <=> L-Homoserine [extracellular] + L-Tyrosine [cytoplasm_Myeloma]. M_r1633, no gene assigned.
- L-Homoserine [cytoplasm_Myeloma] + L-Leucine [extracellular] <=> L-Homoserine [extracellular] + L-Leucine [cytoplasm_Myeloma]. M_r1646, no gene assigned.
- L-Homoserine [cytoplasm_Myeloma] + L-Proline [extracellular] <=> L-Homoserine [extracellular] + L-Proline [cytoplasm_Myeloma]. M_r1651, no gene assigned.
- L-Homoserine [cytoplasm_Myeloma] + L-Valine [extracellular] <=> L-Homoserine [extracellular] + L-Valine [cytoplasm_Myeloma]. M_r1658, no gene assigned.
- L-Homoserine [cytoplasm_Myeloma] + L-Threonine [extracellular] <=> L-Homoserine [extracellular] + L-Threonine [cytoplasm_Myeloma]. M_r1660, no gene assigned.
- L-Homoserine [cytoplasm_Myeloma] + Sodium [extracellular] + L-Serine [extracellular] <=> L-Homoserine [extracellular] + Sodium [cytoplasm_Myeloma] + L-Serine [cytoplasm_Myeloma]. M_r1730, no gene assigned.

Subsystem: Transport